Purine catabolism in Escherichia coli KTE76
Subsystem of AGORA2 Escherichia coli KTE76, a genome-scale metabolic model of Escherichia coli KTE76, version 2.01. It holds 17 reactions and 24 genes.

1. 5aizc decarboxylase (5AIZCDC), EC 4.1.1.21
   5-amino-1-(5-phospho-D-ribosyl)imidazole-4-carboxylate + proton => 5-amino-1-(5-phospho-D-ribosyl)imidazole + Carbon dioxide  (cytosol)
   Genes: (A1UO_RS22120 and A1UO_RS22125) or A1UO_RS22125 or A1UO_RS22120

2. 5-Hydroxyisourate amidohydrolase (5HISAH)
   5-Hydroxyisourate + Water <=> 5-Hydroxy-2-oxo-4-ureido-2,5-dihydro-1H-imidazole-5-carboxylate + proton  (cytosol)
   Genes: A1UO_RS19370 or WP_001550948.1

3. Adenosine Deaminase (ADA), EC 3.5.4.4
   Adenosine + Water + proton => Inosine + Ammonium  (cytosol)
   Genes: A1UO_RS16355 or WP_001551156.1

4. Purine-Nucleoside Phosphorylase (Inosine) (PUNP5), EC 2.4.2.1, 2.4.2.15
   Inosine + hydrogenphosphate <=> Hypoxanthine + alpha-D-Ribose 1-phosphate  (cytosol)
   Genes: A1UO_RS01115 or A1UO_RS12340 or (WP_000224877.1 or WP_001551432.1)

5. Purine-Nucleoside Phosphorylase (Deoxyinosine) (PUNP6), EC 2.4.2.1, 2.4.2.4
   Deoxyinosine + hydrogenphosphate <=> 2-Deoxy-D-ribose 1-phosphate + Hypoxanthine  (cytosol)
   Genes: A1UO_RS01115 or A1UO_RS12340 or (WP_001551432.1 or WP_000224877.1)

6. Purine-Nucleoside Phosphorylase (Deoxyadenosine) (PUNP2), EC 2.4.2.1
   2-deoxyadenosine + hydrogenphosphate <=> 2-Deoxy-D-ribose 1-phosphate + Adenine  (cytosol)
   Genes: A1UO_RS01115 or A1UO_RS12340 or (WP_001551432.1 or WP_000224877.1)

7. Purine-Nucleoside Phosphorylase (Deoxyguanosine) (PUNP4), EC 2.4.2.1, 2.4.2.4
   Deoxyguanosine + hydrogenphosphate <=> 2-Deoxy-D-ribose 1-phosphate + Guanine  (cytosol)
   Genes: A1UO_RS01115 or A1UO_RS12340 or (WP_000224877.1 or WP_001551432.1)

8. Guanine Deaminase (GUAD), EC 3.5.4.3
   Guanine + Water + proton => Ammonium + Xanthine  (cytosol)
   Genes: (A1UO_RS10065 or WP_001564001.1) or (A1UO_RS16355 or WP_001551156.1)

9. Xanthine phosphoribosyltransferase, reversible (XPPTr), EC 2.4.2.22, 2.4.2.8
   Diphosphate + Xanthosine 5-phosphate <=> 5-Phospho-alpha-D-ribose 1-diphosphate + Xanthine  (cytosol)
   Genes: A1UO_RS00395 or A1UO_RS23385 or WP_001291990.1

10. Xanthine:NAD+ Oxidoreductase (r0502), EC 1.17.1.4
   Water + Nicotinamide adenine dinucleotide + Xanthine => proton + Nicotinamide adenine dinucleotide - reduced + Urate  (cytosol)
   Genes: A1UO_RS23300 or (A1UO_RS10145 and A1UO_RS10140 and A1UO_RS10150)

11. Purine-Nucleoside Phosphorylase (Guanosine) (PUNP3), EC 2.4.2.1, 2.4.2.15
   Guanosine + hydrogenphosphate <=> Guanine + alpha-D-Ribose 1-phosphate  (cytosol)
   Genes: A1UO_RS01115 or A1UO_RS12340 or (WP_000224877.1 or WP_001551432.1)

12. Purine nucleoside:orthophosphate ribosyltransferase (PNSDOPRT)
   Nebularine + hydrogenphosphate <=> Purine + alpha-D-Ribose 1-phosphate  (cytosol)
   Genes: WP_000224877.1 or WP_001551432.1

13. adenosine hydrolase (ADNUC), EC 3.2.2.8
   Adenosine + Water => Adenine + D-ribose  (cytosol)
   Genes: A1UO_RS13470 or A1UO_RS00860

14. allantoinase (ALLTN), EC 3.5.2.5
   Allantoin + Water => allantoate + proton  (cytosol)
   Genes: A1UO_RS22175

15. 5-Nucleotidase (IMP) (NTD11), EC 3.1.3.5, 3.1.3.99
   Water + IMP => Inosine + hydrogenphosphate  (cytosol)
   Genes: A1UO_RS22335

16. ureidoglycolate dehydrogenase (URDGLYCD), EC 1.1.1.154
   Nicotinamide adenine dinucleotide + (-)-Ureidoglycolate => proton + Nicotinamide adenine dinucleotide - reduced + Oxalureate  (cytosol)
   Genes: A1UO_RS22150 or A1UO_RS22150

17. (S)-urdglyc[c]:nad[c]P+ oxidoreductase (URDGLYCR), EC 1.1.1.154
   Nicotinamide adenine dinucleotide phosphate + (-)-Ureidoglycolate <=> proton + Nicotinamide adenine dinucleotide phosphate - reduced + Oxalureate  (cytosol)
   Genes: A1UO_RS22150 or A1UO_RS22150

Genes: A1UO_RS22120, A1UO_RS22125, A1UO_RS19370, WP_001550948.1, A1UO_RS16355, WP_001551156.1, A1UO_RS13470, A1UO_RS00860, A1UO_RS22175, A1UO_RS10065, WP_001564001.1, A1UO_RS22335, WP_000224877.1, WP_001551432.1, A1UO_RS01115, A1UO_RS12340, A1UO_RS22150, A1UO_RS00395, A1UO_RS23385, WP_001291990.1, A1UO_RS23300, A1UO_RS10145, A1UO_RS10140, A1UO_RS10150